A KEGG organism pathway
Organism: Azotobacter vinelandii DJ (Prokaryotes > Bacteria > other Gammaproteobacteria > Azotobacter)
Genes are placed on KEGG's reference pathway by orthology. The organism may not use every step.

Reaction sequence 1
1. Nitrate => Nitrite. Nitrite + Acceptor + H2O <=> Nitrate + Reduced acceptor (R00798, EC 1.7.99.-). Catalysed by assimilatory nitrate reductase catalytic subunit: nasB (Avin_23350).
2. Nitrite => Ammonia. Ammonia + 3 NAD+ + 2 H2O <=> Nitrite + 3 NADH + 3 H+ (R00787, EC 1.7.1.4). Catalysed by nitrite reductase [NAD(P)H] small subunit: Avin_23360; nitrite reductase [NAD(P)H] large subunit: nasA (Avin_23370). Alternatively: Ammonia + 3 NADP+ + 2 H2O <=> Nitrite + 3 NADPH + 3 H+ (R00789, EC 1.7.1.4). Catalysed by nitrite reductase [NAD(P)H] small subunit: Avin_23360; nitrite reductase [NAD(P)H] large subunit: nasA.

Further reactions
- Nitrogen => Ammonia. 16 ATP + Nitrogen + 8 Reduced ferredoxin + 8 H+ + 16 H2O <=> 16 Orthophosphate + 16 ADP + 8 Oxidized ferredoxin + 2 Ammonia + Hydrogen (R05185, EC 1.18.6.1). Catalysed by nitrogenase delta subunit: anfG (Avin_48980); nitrogenase molybdenum-iron protein alpha chain: nifD (Avin_01390), anfD (Avin_48990); nitrogenase iron protein NifH: nifH (Avin_01380), anfH (Avin_49000); nitrogenase molybdenum-iron protein beta chain: nifK (Avin_01400), anfK (Avin_48970).
- Nitrogen => Ammonia. 12 Reduced ferredoxin + 12 H+ + Nitrogen + 40 ATP + 40 H2O <=> 12 Oxidized ferredoxin + 3 Hydrogen + 2 Ammonia + 40 ADP + 40 Orthophosphate (R12084, EC 1.18.6.2). Catalysed by vanadium-dependent nitrogenase alpha chain: vnfD (Avin_02610); vanadium-dependent nitrogenase beta chain: vnfK (Avin_02590); vanadium nitrogenase delta subunit: vnfG (Avin_02600); vanadium nitrogenase iron protein: vnfH (Avin_02660).

This pathway is Nitrogen cycle - Azotobacter vinelandii DJ.
KEGG pathway avn01310
Class: Pathway map

This map is essentially the same as map00910 Nitrogen metabolism, but an emphasis here is how chemical compounds are transformed as a biogeochemical cycle and how different microorganisms are involved in specific transformation processes represented by KEGG module M numbers. They include: nitrogen fixation of converting atmospheric nitrogen to ammonia by diazotrophs, such as Rhizobium and Klebsiella, nitrification or oxidation of ammonia to nitrite and nitrate by denitrifying bacteria, such as Nitrosospira, denitrification or reduction of nitrate ultimately to molecular nitrogen by denitrifying bacteria, such as Pseudomonas, dissimilatory nitrate reduction from nitrate to ammonia by many bacteria including Enterobacteria, and annamox or anaerobic ammonium oxidation for conversion of nitrite and ammonium ion directly to molecular nitrogen by certain Planctomycetota. In the nitrogen cycle, eukaryotes are involved only in the energy-consuming assimilatory nitrate reduction. More details of organism groups responsible for each transformation step can be viewed from Taxonomy mapping.

Modules complete in this genome
- Assimilatory nitrate reduction, nitrate => ammonia (M00531)
- Nitrogen fixation, nitrogen => ammonia (M00175)
